Lactococcus lactis subsp. lactis Il1403 SEED model (ModelSEED/ProjectNotebooks): Lysine biosynthesis
Organism: Lactococcus lactis subsp. lactis Il1403
4 reactions and 2 genes.
The model file names no subsystems; reactions are grouped by the subsystem or pathway that their identifiers have in BiGG, VMH, KEGG or MetaCyc, so a group may be only a fragment of its pathway.

- H2O + N-Succinyl-L-2,6-diaminopimelate -> Succinate + LL-2,6-Diaminopimelate in the cytosol. N-Succinyl-LL-2,6-diaminoheptanedioate amidohydrolase (EC 3.5.1.18), encoded by peg.862.
- LL-2,6-Diaminopimelate <-> meso-2,6-Diaminopimelate in the cytosol. LL-2,6-Diaminoheptanedioate 2-epimerase (EC 5.1.1.7), encoded by unknown gene.
- H+ + meso-2,6-Diaminopimelate -> CO2 + L-Lysine in the cytosol. meso-2,6-Diaminoheptanedioate carboxy-lyase (EC 4.1.1.20), encoded by peg.1319.
- 2-Oxoglutarate + N-Succinyl-L-2,6-diaminopimelate <-> L-Glutamate + N-Succinyl-L-2-amino-6-oxopimelate in the cytosol. N-Succinyl-L-2,6-diaminoheptanedioate:2-ocoglytarate (EC 2.6.1.17), encoded by unknown gene.